# Carbon fixation in photosynthetic organisms - Pseudomonas brassicacearum DF41
KEGG pathway pbc00710
Organism: Pseudomonas brassicacearum DF41 (Prokaryotes > Bacteria > other Gammaproteobacteria > Pseudomonas)
Derived from the reference map by orthology, which does not show that the pathway is active here.
Class: Metabolism > Energy metabolism

Reductive pentose phosphate cycle (Calvin cycle) (module M00165, partly present):
1. CO2 + D-Ribulose 1,5-bisphosphate => 3-Phospho-D-glycerate. Reaction R00024. No gene is listed for this step.
2. 3-Phospho-D-glycerate => 3-Phospho-D-glyceroyl phosphate. ATP + 3-Phospho-D-glycerate <=> ADP + 3-Phospho-D-glyceroyl phosphate (R01512, EC 2.7.2.3). Catalysed by phosphoglycerate kinase: CD58_27655.
3. 3-Phospho-D-glyceroyl phosphate => D-Glyceraldehyde 3-phosphate. D-Glyceraldehyde 3-phosphate + Orthophosphate + NAD+ <=> 3-Phospho-D-glyceroyl phosphate + NADH + H+ (R01061, EC 1.2.1.12). Catalysed by glyceraldehyde 3-phosphate dehydrogenase (phosphorylating): gapA (CD58_06790), CD58_09760.
4. D-Glyceraldehyde 3-phosphate <=> Glycerone phosphate (R01015, EC 5.3.1.1). Catalysed by triosephosphate isomerase (TIM): CD58_04200.
5. D-Glyceraldehyde 3-phosphate + Glycerone phosphate => D-Fructose 1,6-bisphosphate. D-Fructose 1,6-bisphosphate <=> Glycerone phosphate + D-Glyceraldehyde 3-phosphate (R01068, EC 4.1.2.13). Catalysed by fructose-bisphosphate aldolase, class II: CD58_27640.
6. D-Fructose 1,6-bisphosphate => D-Fructose 6-phosphate. D-Fructose 1,6-bisphosphate + H2O <=> D-Fructose 6-phosphate + Orthophosphate (R00762, EC 3.1.3.11). Catalysed by fructose-1,6-bisphosphatase I: CD58_01800.
7. D-Fructose 6-phosphate + D-Glyceraldehyde 3-phosphate <=> D-Erythrose 4-phosphate + D-Xylulose 5-phosphate (R01067, EC 2.2.1.1). Catalysed by transketolase: CD58_27665.
8. D-Erythrose 4-phosphate + Glycerone phosphate => Sedoheptulose 1,7-bisphosphate. Sedoheptulose 1,7-bisphosphate <=> Glycerone phosphate + D-Erythrose 4-phosphate (R01829, EC 4.1.2.13). Catalysed by fructose-bisphosphate aldolase, class II: CD58_27640.
9. From the product of step 7: D-Erythrose 4-phosphate + D-Fructose 6-phosphate => Sedoheptulose 7-phosphate + D-Glyceraldehyde 3-phosphate. Sedoheptulose 7-phosphate + D-Glyceraldehyde 3-phosphate <=> D-Erythrose 4-phosphate + D-Fructose 6-phosphate (R08575, EC 2.2.1.2). Catalysed by transaldolase: CD58_09860.
10. From the product of step 8: Sedoheptulose 1,7-bisphosphate => Sedoheptulose 7-phosphate. Reaction R01845. No gene is listed for this step.
11. Sedoheptulose 7-phosphate + D-Glyceraldehyde 3-phosphate <=> D-Ribose 5-phosphate + D-Xylulose 5-phosphate (R01641, EC 2.2.1.1). Catalysed by transketolase: CD58_27665.
12. D-Ribose 5-phosphate <=> D-Ribulose 5-phosphate (R01056, EC 5.3.1.6). Catalysed by ribose 5-phosphate isomerase A: CD58_01150.
13. From the product of step 11: D-Xylulose 5-phosphate => D-Ribulose 5-phosphate. D-Ribulose 5-phosphate <=> D-Xylulose 5-phosphate (R01529, EC 5.1.3.1). Catalysed by ribulose-phosphate 3-epimerase: CD58_26905.
14. D-Ribulose 5-phosphate => D-Ribulose 1,5-bisphosphate. Reaction R01523. No gene is listed for this step.

C4-dicarboxylic acid cycle, phosphoenolpyruvate carboxykinase type (module M00170, partly present):
1. Phosphoenolpyruvate => Oxaloacetate. Orthophosphate + Oxaloacetate <=> H2O + Phosphoenolpyruvate + CO2 (R00345, EC 4.1.1.31). Catalysed by phosphoenolpyruvate carboxylase: CD58_05890.
2. Oxaloacetate <=> L-Aspartate. Reaction R00355. No gene is listed for this step.
3. L-Aspartate <=> Oxaloacetate. Reaction R00355. No gene is listed for this step.
4. Oxaloacetate => Phosphoenolpyruvate. ATP + Oxaloacetate <=> ADP + Phosphoenolpyruvate + CO2 (R00341, EC 4.1.1.49). Catalysed by phosphoenolpyruvate carboxykinase (ATP): CD58_01350.

Further reactions:
  (S)-Malate <=> Pyruvate + CO2. (S)-Malate + NADP+ <=> Pyruvate + CO2 + NADPH + H+ (R00216, EC 1.1.1.40). Catalysed by malate dehydrogenase (oxaloacetate-decarboxylating)(NADP+): CD58_02085.
